One subsystem of KBase model GCF_000252855.1, a genome-scale metabolic model of Riemerella anatipestifer ATCC 11845 = DSM 15868: 18 reactions and 11 genes.
The model file names no subsystems; reactions are grouped by the subsystem or pathway that their identifiers have in BiGG, VMH, KEGG or MetaCyc, so a group may be only a fragment of its pathway.

- H2O + Phosphoenolpyruvate + D-Arabinose5-phosphate -> Phosphate + 3-Deoxy-D-manno-octulosonate8-phosphate in the cytosol. phosphoenolpyruvate:D-arabinose-5-phosphate C-(1-carboxyvinyl)transferase (phosphate-hydrolysing, 2-carboxy-2-oxoethyl-forming) (EC 2.5.1.55, 4.1.2.16), encoded by RA0C_RS00435. KEGG R03254.
- H2O + 3-Deoxy-D-manno-octulosonate8-phosphate -> Phosphate + KDO in the cytosol. 3-Deoxy-D-manno-octulosonate-8-phosphate 8-phosphohydrolase (EC 3.1.3.45), encoded by RA0C_RS05535. KEGG R03350.
- CTP + KDO -> PPi + H+ + CMP-KDO in the cytosol. CTP:3-deoxy-D-manno-octulosonate cytidylyltransferase (EC 2.7.7.38), encoded by RA0C_RS04365. KEGG R03351.
- CMP-KDO + KDO-lipid IV(A) <-> CMP + H+ + kdo2-lipid iva in the cytosol. CMP-3-deoxy-D-manno-oct-2-ulosonate:(KDO)-lipid IVA 3-deoxy-D-manno-oct-2-ulosonate transferase (EC 2.4.99.13), encoded by RA0C_RS07835. KEGG R06285.
- kdo2-lipid iva + Dodecanoyl-ACP -> Lauroyl-KDO2-lipid IV(A) + ACP in the cytosol. Endotoxin Synthesis (lauroyl transferase) (EC 2.3.1.-, 2.3.1.241), encoded by RA0C_RS02665. KEGG R05146.
- Lauroyl-KDO2-lipid IV(A) + Myristoyl-ACP -> kdo2-lipid a + ACP in the cytosol. Endotoxin Synthesis (myristoyl transferase) (EC 2.3.1.-), no gene assigned. KEGG R05075.
- CMP-KDO + Lipid IV(A) <-> CMP + H+ + KDO-lipid IV(A) in the cytosol. CMP-3-deoxy-D-manno-oct-2-ulosonate:lipid IVA 3-deoxy-D-manno-oct-2-ulosonate transferase (EC 2.4.99.12), encoded by RA0C_RS07835. KEGG R04658.
- UDP-N-acetylglucosamine + H+ + HMA -> UDP-3-O-(beta-hydroxymyristoyl)-N-acetylglucosamine + ACP in the cytosol. (R)-3-Hydroxytetradecanoly-[acyl-carrier-protein]:UDP-N-acetyl-glucosamine 3-O-(3-hydroxytetradecanoyl)transferase (EC 2.3.1.129), encoded by RA0C_RS04035. KEGG R04567.
- H2O + UDP-3-O-(beta-hydroxymyristoyl)-N-acetylglucosamine -> Acetate + UDP-3-O-(beta-hydroxymyristoyl)-D-glucosamine in the cytosol. UDP-3-O-[(3R)-3-hydroxymyristoyl]-N-acetylglucosamine amidohydrolase (EC 3.5.1.108), no gene assigned. KEGG R04587.
- UDP-3-O-(beta-hydroxymyristoyl)-D-glucosamine + HMA -> UDP-2,3-bis(3-hydroxytetradecanoyl)glucosamine + ACP in the cytosol. (3R)-3-hydroxymyristoyl-[acyl-carrier protein]:UDP-3-O-[(3R)-3-hydroxymyristoyl]-alpha-D-glucosamine N-acetyltransferase (EC 2.3.1.191), encoded by RA0C_RS04025 and RA0C_RS04045. KEGG R04550.
- UDP-2,3-bis(3-hydroxytetradecanoyl)glucosamine + Lipid X <-> UDP + Lipid A disaccharide in the cytosol. UDP-2,3-bis(3-hydroxytetradecanoyl)glucosamine:2,3-bis-(3-hydroxytetradecanoyl)-alpha-D-glucosaminyl-1-phosphate 2,3-bis(3-hydroxytetradecanoyl)-glucosaminyltransferase (EC 2.4.1.182), encoded by RA0C_RS04600. KEGG R04606.
- ATP + Lipid A disaccharide <-> ADP + H+ + Lipid IV(A) in the cytosol. ATP:2,3,2',3'-tetrakis(3-hydroxytetradecanoyl)-D-glucosaminyl-beta-D-1,6-glucosaminyl-alpha-phosphate 4-O'-phosphotransferase (EC 2.7.1.130), encoded by RA0C_RS04270. KEGG R04657.
- H2O + UDP-2,3-bis(3-hydroxytetradecanoyl)glucosamine -> 2 H+ + UMP + Lipid X in the cytosol. UDP-2,3-bis[(3R)-3-hydroxymyristoyl]-alpha-D-glucosamine 2,3-bis[(3R)-3-hydroxymyristoyl]-beta-D-glucosaminyl 1-phosphate phosphohydrolase (EC 3.6.1.54), encoded by RA0C_RS05180. KEGG R04549.
- Sedoheptulose7-phosphate -> D-Glycero-D-manno-heptose7-phosphate in the cytosol. D-glycero-beta-D-manno-heptose-7-phosphate aldose-ketose-isomerase (EC 5.3.1.28), no gene assigned. KEGG R09768.
- ATP + D-Glycero-D-manno-heptose7-phosphate -> ADP + H+ + D-Glycero-D-manno-heptose1-7-bisphosphate in the cytosol. ATP:D-glycero-beta-D-manno-heptose 7-phosphate 1-phosphotransferase (EC 2.7.1.167), no gene assigned. KEGG R05646.
- H2O + D-Glycero-D-manno-heptose1-7-bisphosphate -> Phosphate + D-Glycero-D-manno-heptose1-phosphate in the cytosol. D-glycero-beta-D-manno-heptose 1,7-bisphosphate 7-phosphohydrolase (EC 3.1.3.82), no gene assigned. KEGG R05647.
- ATP + D-Glycero-D-manno-heptose1-phosphate -> PPi + ADP-D-glycero-D-manno-heptose in the cytosol. ATP:D-glycero-beta-D-manno-heptose 1-phosphate adenylyltransferase (EC 2.7.7.70), no gene assigned. KEGG R05644.
- ADP-D-glycero-D-manno-heptose -> ADP-L-glycero-D-manno-heptose in the cytosol. ADP-D-glycero-D-manno-heptose 6-epimerase (EC 5.1.3.20), no gene assigned. KEGG R05176.

Subsystem: Lipopolysaccharide biosynthesis